Pyrimidine synthesis in Escherichia coli EC1848
Subsystem of AGORA2 Escherichia coli EC1848, a genome-scale metabolic model of Escherichia coli EC1848, version 2.01. It holds 23 reactions and 22 genes.

1. Carbamoyl-Phosphate Synthase (Glutamine-Hydrolysing) (CBPS), EC 6.3.5.5
   2 ATP + L-glutamine + H2O + Bicarbonate → 2 ADP + Carbamoyl phosphate + L-glutamate + 2 H+ + phosphate  (cytosol)
   Genes: 1005543.3.233_4.peg or 1005543.3.234_1.peg

2. aspartate carbamoyltransferase (ASPCT), EC 2.1.3.2
   L-aspartate + Carbamoyl phosphate → N-Carbamoyl-L-aspartate + H+ + phosphate  (cytosol)
   Genes: 1005543.3.54_5.peg

3. Dihydroorotase (DHORTS), EC 3.5.2.3
   (S)-dihydroorotate + H2O ⇌ N-Carbamoyl-L-aspartate + H+  (cytosol)
   Genes: 1005543.3.1590_6.peg

4. CTP Synthase (Glutamine) (CTPS2), EC 6.3.4.2
   ATP + L-glutamine + H2O + UTP → ADP + CTP + L-glutamate + 2 H+ + phosphate  (cytosol)
   Genes: 1005543.3.3774_19.peg

5. dihydoorotic acid dehydrogenase (quinone8) (DHORD2), EC 1.3.5.2
   (S)-dihydroorotate + Ubiquinone-8 → Orotate + Ubiquinol-8  (cytosol)
   Genes: 1005543.3.1278_12.peg

6. Orotidine-5-phosphate pyrophosphate phosphoribosyltransferase (OROTPT), EC 2.4.2.10
   Orotate + 5-Phospho-alpha-D-ribose 1-diphosphate → Orotidine 5-phosphate + Diphosphate  (cytosol)
   Genes: 1005543.3.4712_13.peg

7. Orotidine-5-Phosphate Decarboxylase (OMPDC), EC 4.1.1.23
   H+ + Orotidine 5-phosphate → CO2 + UMP  (cytosol)
   Genes: 1005543.3.1954_14.peg

8. dihydroorotic acid (menaquinone-8) (DHORD5), EC 1.3.5.2
   (S)-dihydroorotate + Menaquinone 8 → Menaquinol 8 + Orotate  (cytosol)
   Genes: 1005543.3.1278_12.peg

9. Uridine Kinase (ATP:Uridine) (URIK1), EC 2.7.1.213, 2.7.1.48
   ATP + Uridine → ADP + H+ + UMP  (cytosol)
   Genes: BC05_RS11400 or WP_001295424.1 or (BC05_RS07380 or WP_000808390.1)

10. cytidine kinase (dCTP:Cytidine) (URIK10), EC 2.7.1.48
   Cytidine + dCTP → CMP + dCDP + H+  (cytosol)
   Genes: BC05_RS11400 or (WP_000808390.1 or BC05_RS07380)

11. cytidine kinase (dUTP:Cytidine) (URIK11), EC 2.7.1.48
   Cytidine + dUTP → CMP + dUDP + H+  (cytosol)
   Genes: BC05_RS11400 or (WP_000808390.1 or BC05_RS07380)

12. cytidine kinase (dATP:Cytidine) (URIK12), EC 2.7.1.48
   Cytidine + dATP → CMP + dADP + H+  (cytosol)
   Genes: BC05_RS11400 or (BC05_RS07380 or WP_000808390.1)

13. cytidine kinase (dGTP:Cytidine) (URIK13), EC 2.7.1.48
   Cytidine + dGTP → CMP + dGDP + H+  (cytosol)
   Genes: BC05_RS11400 or (BC05_RS07380 or WP_000808390.1)

14. cytidine kinase (dTTP:Cytidine) (URIK14), EC 2.7.1.48
   Cytidine + dTTP → CMP + dTDP + H+  (cytosol)
   Genes: BC05_RS11400 or (WP_000808390.1 or BC05_RS07380)

15. uridine kinase (GTP:Uridine) (URIK2), EC 2.7.1.48
   GTP + Uridine → GDP + H+ + UMP  (cytosol)
   Genes: BC05_RS11400 or WP_001295424.1 or (BC05_RS07380 or WP_000808390.1)

16. uridine kinase (ITP:Uridine) (URIK3), EC 2.7.1.48
   ITP(3-) + Uridine → H+ + IDP(3-) + UMP  (cytosol)
   Genes: BC05_RS11400 or WP_001295424.1 or (WP_000808390.1 or BC05_RS07380)

17. uridine kinase (UTP:Uridine) (URIK4), EC 2.7.1.48
   Uridine + UTP → H+ + UDP + UMP  (cytosol)
   Genes: BC05_RS11400 or (WP_000808390.1 or BC05_RS07380)

18. uridine kinase (dCTP:Uridine) (URIK5), EC 2.7.1.48
   dCTP + Uridine → dCDP + H+ + UMP  (cytosol)
   Genes: BC05_RS11400 or (BC05_RS07380 or WP_000808390.1)

19. uridine kinase (dUTP:Uridine) (URIK6), EC 2.7.1.48
   dUTP + Uridine → dUDP + H+ + UMP  (cytosol)
   Genes: BC05_RS11400 or (BC05_RS07380 or WP_000808390.1)

20. uridine kinase (dATP:Uridine) (URIK7), EC 2.7.1.48
   dATP + Uridine → dADP + H+ + UMP  (cytosol)
   Genes: BC05_RS11400 or (WP_000808390.1 or BC05_RS07380)

21. uridine kinase (dGTP:Uridine) (URIK8), EC 2.7.1.48
   dGTP + Uridine → dGDP + H+ + UMP  (cytosol)
   Genes: BC05_RS11400 or (BC05_RS07380 or WP_000808390.1)

22. uridine kinase (dTTP:Uridine) (URIK9), EC 2.7.1.48
   dTTP + Uridine → dTDP + H+ + UMP  (cytosol)
   Genes: BC05_RS11400 or (BC05_RS07380 or WP_000808390.1)

23. yUMP synthetase (YUMPS), EC 4.2.1.70
   alpha-D-Ribose 5-phosphate + uracil ⇌ H2O + Pseudouridine 5-phosphate  (cytosol)
   Genes: (BC05_RS05575 and BC05_RS09840) or (BC05_RS15845 and (WP_000079092.1 or BC05_RS08280) and BC05_RS16950 and (WP_000846342.1 or BC05_RS17535) and BC05_RS23700 and BC05_RS10450)